One subsystem of filtered-Reactions.tbl (DriesClose/Validation-PaRMMoSaHN), a genome-scale metabolic model of an organism or community that the file does not name: 3 reactions and 7 genes.

- NAD + Glycolate => H+ + Glyoxalate + NADH in the cytosol. Glycolate:NAD+ oxidoreductase (EC 1.1.1.29), encoded by OCPOBL_13280 or OCPOBL_20335 or OCPOBL_23775. KEGG R00717; MetaNetX MNXR100331.
- NAD + Glycerate <=> H+ + NADH + Hydroxypyruvate in the cytosol. D-Glycerate:NAD+ 2-oxidoreductase (EC 1.1.1.29), encoded by OCPOBL_13280 or OCPOBL_20335 or OCPOBL_23775. KEGG R01388; MetaNetX MNXR100325.
- D-Xylonate => H2O + 2-Dehydro-3-deoxy-D-xylonate in the cytosol. D-Xylonate hydro-lyase (EC 4.2.1.82), encoded by OCPOBL_03990 or OCPOBL_16680 or OCPOBL_18315 or OCPOBL_24255. KEGG R02429; MetaNetX MNXR107501.

Subsystem: D-xylose degradation IV